One subsystem of SRR9222112.asm1 (Gibbons-Lab/2021_microbiome_course_data), a genome-scale metabolic model of an organism or community that the file does not name: 4 reactions and 1 gene.
The model file names no subsystems; reactions are grouped by the subsystem or pathway that their identifiers have in BiGG, VMH, KEGG or MetaCyc, so a group may be only a fragment of its pathway.

1. 3-hydroxyacyl-CoA dehydratase (3-hydroxyisobutyryl-CoA) (mitochondria), EC 4.2.1.17
   2-Methylprop-2-enoyl-CoA + H2O => (S)-3-Hydroxyisobutyryl-CoA  (cytosol)

2. 2-oxoisovalerate dehydrogenase (acylating; 4-methyl-2-oxopentaoate), EC 1.2.1.25
   4-Methyl-2-oxopentanoate + Coenzyme A + Nicotinamide adenine dinucleotide <=> CO2 + Isovaleryl-CoA + Nicotinamide adenine dinucleotide - reduced  (cytosol)
   Genes: k79_122_69

3. 2-oxoisovalerate dehydrogenase (acylating; 3-methyl-2-oxobutanoate), EC 1.2.1.25
   3-Methyl-2-oxobutanoate + Coenzyme A + Nicotinamide adenine dinucleotide => CO2 + Isobutyryl-CoA + Nicotinamide adenine dinucleotide - reduced  (cytosol)
   Genes: k79_122_69

4. 2-oxoisovalerate dehydrogenase (acylating; 3-methyl-2-oxopentanoate), EC 1.2.1.25
   (S)-3-Methyl-2-oxopentanoate + Coenzyme A + Nicotinamide adenine dinucleotide => 2-Methylbutanoyl-CoA + CO2 + Nicotinamide adenine dinucleotide - reduced  (cytosol)
   Genes: k79_122_69

Subsystem: Valine, leucine and isoleucine degradation